242750.0 (lanl/friendlyNets): genome-scale metabolic model of Hallella bergensis
File 242750.0.xml in the GitHub repository lanl/friendlyNets.

The model has 941 reactions, 922 metabolites and 559 genes. Metabolites by compartment: cytosol 858, extracellular space 64.
The model file names no subsystems; reactions are grouped by the subsystem or pathway that their identifiers have in BiGG, VMH, KEGG or MetaCyc, so a group may be only a fragment of its pathway.

Subsystems (reactions, genes):
- Reactions with no subsystem: 197, 172
- Transport: 75, 58
- Exchange and demand reactions: 67, 0
- Purine metabolism: 59, 38
- Pyrimidine metabolism: 57, 32
- Fatty acid biosynthesis: 36, 12
- Lipopolysaccharide biosynthesis: 19, 15
- Porphyrin and chlorophyll metabolism: 19, 5
- Pentose and glucuronate interconversions: 18, 15
- Arginine and proline metabolism: 18, 13
- Glycine, serine and threonine metabolism: 18, 16
- Nicotinate and nicotinamide metabolism: 15, 15
- Cysteine and methionine metabolism: 14, 10
- Terpenoid backbone biosynthesis: 14, 6
- Alanine, aspartate and glutamate metabolism: 13, 17
- Pentose phosphate pathway: 13, 11
- Folate biosynthesis: 12, 10
- Glycolysis / Gluconeogenesis: 12, 14
- Fructose and mannose metabolism: 12, 10
- Pantothenate and CoA biosynthesis: 12, 8
- Valine, leucine and isoleucine biosynthesis: 12, 10
- Phenylalanine, tyrosine and tryptophan biosynthesis: 12, 10
- Ubiquinone and other terpenoid-quinone biosynthesis: 12, 9
- Histidine metabolism: 11, 9
- Starch and sucrose metabolism: 10, 13
- Citrate cycle (TCA cycle): 10, 14
- Riboflavin metabolism: 10, 5
- Amino sugar and nucleotide sugar metabolism: 9, 9
- Lysine biosynthesis: 9, 8
- biotin biosynthesis I: 9, 5
- Thiamine metabolism: 8, 7
- Fatty Acid Degradation: 8, 1
- Glycerophospholipid metabolism: 8, 3
- One carbon pool by folate: 8, 5
- Peptidoglycan biosynthesis: 6, 5
- Streptomycin biosynthesis: 5, 5
- Galactose metabolism: 5, 6
- Biotin metabolism: 5, 1
- superpathway of chorismate metabolism: 4, 3
- Methane metabolism: 4, 3
- Vitamin B6 metabolism: 4, 5
- Propanoate metabolism: 4, 4
- Valine, leucine and isoleucine degradation: 3, 1
- Butanoate metabolism: 3, 4
- D-Glutamine and D-glutamate metabolism: 3, 3
- Glyoxylate and dicarboxylate metabolism: 3, 4
- ubiquinol-8 biosynthesis (eukaryotic): 3, 0
- glycerol-3-phosphate to cytochrome bo oxidase electron transfer: 2, 3
- Phenylalanine metabolism: 2, 4
- Taurine and hypotaurine metabolism: 2, 2
- Carbon fixation in photosynthetic organisms: 2, 2
- Aminobenzoate degradation: 2, 3
- Nitrogen metabolism: 2, 1
- Glutathione metabolism: 2, 5
- ATP biosynthesis: 2, 8
- D-Alanine metabolism: 2, 2
- Pyruvate metabolism: 2, 2
- Sulfur metabolism: 2, 2
- beta-Alanine metabolism: 2, 2
- long-chain fatty acid activation: 2, 2
- Tryptophan metabolism: 2, 1
- Lipid A-core biosynthesis (E. coli K-12): 2, 0
- S-adenosyl-L-methionine cycle I: 1, 1
- superpathway of (Kdo)2-lipid A biosynthesis: 1, 1
- 2-deoxy-D-glucose 6-phosphate degradation: 1, 1
- L-lysine biosynthesis I: 1, 1
- 1,3-propanediol biosynthesis (engineered): 1, 2
- rubber biosynthesis: 1, 1
- heterolactic fermentation: 1, 1
- Tyrosine metabolism: 1, 1
- aerobic respiration I (cytochrome c): 1, 3
- Styrene degradation: 1, 1
- trehalose biosynthesis I: 1, 1
- 9-decynoate biosynthesis: 1, 1
- sedoheptulose bisphosphate bypass: 1, 1
- superpathway of purine nucleotides de novo biosynthesis II: 1, 1
- pentose phosphate pathway (oxidative branch) I: 1, 1
- Sphingolipid metabolism: 1, 1
- superpathway of fucose and rhamnose degradation: 1, 1
- thiamine diphosphate biosynthesis I (E. coli): 1, 1
- pyruvate fermentation to acetate and lactate I: 1, 1
- methylerythritol phosphate pathway I: 1, 1
- glycogen degradation I: 1, 1
- Lysine degradation: 1, 0
- L-lysine degradation VII: 1, 0

Biomass reaction biomass: 0.00280616 Heme + 0.00280616 Siroheme + 0.0311453 Phosphatidylglycerol dioctadecanoyl + 0.00280616 Mn2+ + 0.00280616 Zn2+ + 0.00280616 Co2+ + 0.0250106 core oligosaccharide lipid A + 0.00280616 5-Methyltetrahydrofolate + 0.0311453 Stearoylcardiolipin (B. subtilis) + 0.0472019 L-Tryptophan + 0.00280616 Calomide + 0.00280616 Tetrahydrofolate + 0.00280616 Ubiquinone-8 + 0.00280616 Fe2+ + 0.0250106 Peptidoglycan polymer (n subunits) + 0.00280616 Menaquinone 8 + 0.00280616 Riboflavin + 0.00280616 NAD + 40.1102 ATP + 0.219088 L-Glutamate + 0.0908319 UTP + 0.00280616 FMN + 0.00280616 Spermidine + 0.00280616 CoA + 0.0311453 phosphatidylethanolamine dioctadecanoyl + 0.00280616 Sulfate + 0.427934 L-Alanine + DNA replication + 0.211073 L-Threonine + 0.00280616 10-Formyltetrahydrofolate + 0.00280616 Pyridoxal phosphate + 0.00280616 BIOT + 0.00280616 ACP + 0.246697 L-Arginine + 0.00280616 S-Adenosyl-L-methionine + 0.0157642 TTP + Protein biosynthesis + 0.135407 GTP + 0.375389 L-Leucine + 0.00280616 GSH + 0.00280616 Cu2+ + 0.200831 L-Aspartate + 0.184355 L-Proline + 0.0841036 CTP + 0.00280616 2-Demethylmenaquinone 8 + 0.241799 L-Isoleucine + 0.219088 L-Glutamine + 0.00280616 NADP + 0.00280616 Ca2+ + 0.50987 Glycine + 0.154519 L-Phenylalanine + RNA transcription + 0.00280616 Putrescine + 0.0162769 dCTP + 0.200831 L-Asparagine + 0.127801 L-Methionine + 0.00280616 UDP-N-acetylglucosamine + 0.0157642 dATP + 0.00280616 Cl- + 0.352233 L-Valine + 0.0250106 Bactoprenyl diphosphate + 0.120677 L-Tyrosine + 0.0162769 dGTP + 0.00280616 fe3 + 0.0761465 L-Cysteine + 0.00280616 TPP + 0.0792636 L-Histidine + 35.5403 H2O + 0.00280616 FAD + 0.179456 L-Serine + 0.00280616 K+ + 0.285438 L-Lysine + 0.00280616 Mg => 0.00280616 apo-ACP + Biomass + 0.00280616 Dimethylbenzimidazole + 40 ADP + 40 H+ + 0.4846 PPi + 39.9972 Phosphate + 0.0250106 Peptidoglycan polymer (n-1 subunits) + 0.00280616 Cobinamide